Path2Models BMID000000140864: Amino sugar and nucleotide sugar metabolism
Organism: Methylobacterium populi (strain ATCC BAA-705 / NCIMB 13946 / BJ001)
33 reactions and 49 genes.
The model assigns no subsystems; reactions are grouped by the KEGG pathway of their KEGG reaction, so a group may be only a fragment of its pathway. Arrows are two-way because the pipeline did not curate directions.

- H(+) + GDP-4-dehydro-6-deoxy-alpha-D-mannose(2-) + NADPH <-> GDP-beta-L-fucose(2-) + NADP(+) in the intracellular. GDP-L-fucose:NADP+ 4-oxidoreductase (3,5-epimerizing) (EC 1.1.1.271), encoded by fcl. KEGG R05692.
- H(+) + UDP-N-acetyl-3-O-(1-carboxylatovinyl)-alpha-D-glucosamine + NADPH <-> NADP(+) + UDP-N-acetyl-alpha-D-muramate in the intracellular. UDP-N-acetylmuramate:NADP+ oxidoreductase (EC 1.1.1.158), encoded by murB or MetaCyc_GHMI_3181_MONOMER. KEGG R03192.
- H(+) + NADH(2-) + UDP-N-acetyl-3-O-(1-carboxylatovinyl)-alpha-D-glucosamine <-> UDP-N-acetyl-alpha-D-muramate + NAD(+) in the intracellular. UDP-N-acetylmuramate:NADP+ oxidoreductase (EC 1.1.1.158), encoded by murB. KEGG R03191.
- H2O + UDP-D-glucose(2-) + 2 NAD(+) <-> 3 H(+) + 2 NADH(2-) + UDP-alpha-D-glucuronate(3-) in the intracellular. UDP-glucose:NAD+ 6-oxidoreductase (EC 1.1.1.22), encoded by MPOP_RS09205 or MPOP_RS15995. KEGG R00286.
- UDP-alpha-D-galacturonate <-> UDP-alpha-D-glucuronate(3-) in the intracellular. UDP-glucuronate 4-epimerase (EC 5.1.3.6), encoded by MPOP_RS15990. KEGG R01385.
- UDP-D-glucose(2-) <-> UDP-alpha-D-galactose in the intracellular. UDP-glucose 4-epimerase (EC 5.1.3.2), encoded by MPOP_RS06355 or MPOP_RS09965 or galE or MetaCyc_GHMI_3527_MONOMER. KEGG R00291.
- alpha-D-galactose 1-phosphate(2-) + UDP-D-glucose(2-) <-> alpha-D-glucose 1-phosphate(2-) + UDP-alpha-D-galactose in the intracellular. UDP-glucose:alpha-D-galactose-1-phosphate uridylyltransferase (EC 2.7.7.12), no gene assigned. KEGG R00955.
- alpha-D-glucose 6-phosphate(2-) <-> alpha-D-glucose 1-phosphate(2-) in the intracellular. alpha-D-Glucose 1-phosphate 1,6-phosphomutase (EC 5.4.2.10, 5.4.2.2, 5.4.2.5, 5.4.2.6, 5.4.2.8), encoded by MPOP_RS14995 or MPOP_RS22765 or MetaCyc_GHMI_3064_MONOMER or MetaCyc_GHMI_3608_MONOMER or MetaCyc_GHMI_4671_MONOMER. KEGG R00959.
- H(+) + diphosphate(3-) + UDP-D-glucose(2-) <-> H(+) + UTP (3-) + alpha-D-glucose 1-phosphate(2-) in the intracellular. UTP:alpha-D-glucose-1-phosphate uridylyltransferase (EC 2.7.7.9), encoded by galU or MetaCyc_GHMI_3528_MONOMER. KEGG R00289.
- H(+) + diphosphate(3-) + CDP-D-glucose(2-) <-> H(+) + CTP(3-) + alpha-D-glucose 1-phosphate(2-) in the intracellular. CTP:alpha-D-glucose-1-phosphate cytidylyltransferase (EC 2.7.7.33), encoded by rfbF or MetaCyc_GHMI_790_MONOMER. KEGG R00956.
- H(+) + diphosphate(3-) + UDP-N-acetyl-alpha-D-glucosamine(2-) <-> H(+) + UTP (3-) + N-acetyl-alpha-D-glucosamine 1-phosphate(2-) in the intracellular. UTP:N-acetyl-alpha-D-glucosamine-1-phosphate uridylyltransferase (EC 2.7.7.23), encoded by glmU or MetaCyc_GHMI_4703_MONOMER. KEGG R00416.
- H(+) + CoA + N-acetyl-alpha-D-glucosamine 1-phosphate(2-) <-> acetyl-CoA(4-) + alpha-D-glucosamine 1-phosphate(1-) in the intracellular. Acetyl-CoA:D-glucosamine-1-phosphate N-acetyltransferase (EC 2.3.1.157), encoded by glmU or MetaCyc_GHMI_4703_MONOMER. KEGG R05332.
- H(+) + CoA + N-acetyl-D-glucosamine 6-phosphate <-> acetyl-CoA(4-) + 2-ammonio-2-deoxy-D-glucopyranose 6-phosphate(1-) in the intracellular. acetyl-CoA:D-glucosamine-6-phosphate N-acetyltransferase (EC 2.3.1.4), encoded by nagA. KEGG R02058.
- L-glutamine zwitterion + beta-D-fructofuranose 6-phosphate(2-) <-> 2-ammonio-2-deoxy-D-glucopyranose 6-phosphate(1-) + L-glutamate in the intracellular. L-glutamine:D-fructose-6-phosphate isomerase (deaminating) (EC 2.6.1.16), encoded by glmS or MPOP_RS23940 or MPOP_RS10865 or MetaCyc_GHMI_4704_MONOMER or MetaCyc_GHMI_4909_MONOMER. KEGG R00768.
- H2O + N-acetyl-D-glucosamine 6-phosphate <-> acetate + 2-ammonio-2-deoxy-D-glucopyranose 6-phosphate(1-) in the intracellular. N-Acetyl-D-glucosamine-6-phosphate amidohydrolase (EC 3.5.1.25), encoded by nagA or MetaCyc_GHMI_4908_MONOMER. KEGG R02059.
- H2O + chitin <-> acetate + chitosan in the intracellular. Chitin amidohydrolase (EC 3.5.1.41), encoded by MetaCyc_GHMI_1097_MONOMER. KEGG R02333.
- alpha-D-glucosamine 1-phosphate(1-) <-> 2-ammonio-2-deoxy-D-glucopyranose 6-phosphate(1-) in the intracellular. D-Glucosamine 1-phosphate 1,6-phosphomutase (EC 5.4.2.10, 5.4.2.2), encoded by glmM or MetaCyc_GHMI_5457_MONOMER. KEGG R02060.
- H2O + 2-ammonio-2-deoxy-D-glucopyranose 6-phosphate(1-) <-> NH4(+) + beta-D-fructofuranose 6-phosphate(2-) in the intracellular. D-glucosamine-6-phosphate aminohydrolase (ketol isomerizing) (EC 3.5.99.6), encoded by MPOP_RS10865 or glmS or MPOP_RS23940. KEGG R00765.
- beta-D-fructofuranose 6-phosphate(2-) <-> alpha-D-glucose 6-phosphate(2-) in the intracellular. alpha-D-Glucose 6-phosphate ketol-isomerase (EC 5.3.1.9), encoded by MPOP_RS24825. KEGG R02740.
- H(+) + alpha-D-glucose 6-phosphate(2-) + ADP <-> ATP + alpha-D-glucose in the intracellular. ATP:alpha-D-glucose 6-phosphotransferase (EC 2.7.1.1, 2.7.1.2), encoded by MPOP_RS24280. KEGG R01786.
- an oligophosphate + alpha-D-glucose <-> an oligophosphate + alpha-D-glucose 6-phosphate(2-) in the intracellular. Polyphosphate:D-glucose 6-phosphotransferase (EC 2.7.1.63), encoded by MPOP_RS24280. KEGG R02189.
- H(+) + ADP + beta-D-fructofuranose 6-phosphate(2-) <-> beta-D-fructofuranose + ATP in the intracellular. ATP:D-fructose 6-phosphotransferase (EC 2.7.1.1, 2.7.1.4), encoded by MPOP_RS11375. KEGG R00760, R00867.
- beta-D-fructofuranose 6-phosphate(2-) <-> D-mannopyranose 6-phosphate(2-) in the intracellular. D-mannose-6-phosphate aldose-ketose-isomerase (EC 5.3.1.8), encoded by MPOP_RS17650 or MPOP_RS26375. KEGG R00772, R01819.
- 2 H(+) + D-mannopyranose 6-phosphate(2-) + Protein histidine <-> D-mannopyranose + Protein N(pi)-phospho-L-histidine in the intracellular. Protein-N(pai)-phosphohistidine:sugar N(pai)-phosphotransferase (EC 2.7.1.69), encoded by MPOP_RS05885. KEGG R02630.
- H(+) + D-mannopyranose 6-phosphate(2-) + ADP <-> D-mannopyranose + ATP in the intracellular. ATP:D-mannose 6-phosphotransferase (EC 2.7.1.1, 2.7.1.7), encoded by MPOP_RS05885. KEGG R01326.
- alpha-D-mannose 1-phosphate(2-) <-> D-mannopyranose 6-phosphate(2-) in the intracellular. D-mannose 6-phosphate 1,6-phosphomutase (EC 5.4.2.8), encoded by MPOP_RS22765. KEGG R01818.
- UDP-N-acetyl-alpha-D-glucosamine(2-) + phosphoenolpyruvate <-> UDP-N-acetyl-3-O-(1-carboxylatovinyl)-alpha-D-glucosamine + phosphate in the intracellular. Phosphoenolpyruvate:UDP-N-acetyl-D-glucosamine 1-carboxyvinyl-transferase (EC 2.5.1.7), encoded by murA or MetaCyc_GHMI_1986_MONOMER. KEGG R00660.
- (R)-lactate + N-acetyl-D-glucosamine 6-phosphate <-> N-acetyl-beta-muramate 6-phosphate + H2O in the intracellular. N-acetylmuramate 6-phosphate hydro-lyase (N-acetyl-D-glucosamine 6-phosphate forming) (EC 4.2.1.126), encoded by MPOP_RS23945 or MetaCyc_GHMI_4910_MONOMER. KEGG R08555.
- CDP-3,6-dideoxy-D-mannose(2-) <-> CDP-3,6-dideoxy-D-glucose(2-) in the intracellular. CDP-3,6-dideoxy-D-glucose 2-epimerase (EC 5.1.3.10), encoded by MPOP_RS06350. KEGG R04266.
- N,N'-diacetylchitobiose + H2O <-> 2 N-acetyl-D-glucosamine in the intracellular. chitobiose N-acetylglucosaminohydrolase (EC 3.2.1.52), encoded by nagZ or MetaCyc_GHMI_3645_MONOMER. KEGG R00022, R06141.
- CDP-4-dehydro-6-deoxy-D-glucose(2-) + H2O <-> CDP-D-glucose(2-) in the intracellular. CDPglucose 4,6-hydro-lyase (EC 4.2.1.45), encoded by rfbG or MetaCyc_GHMI_791_MONOMER. KEGG R02426.
- H(+) + GTP + alpha-D-mannose 1-phosphate(2-) <-> diphosphate(3-) + GDP-alpha-D-mannose in the intracellular. GTP:alpha-D-mannose-1-phosphate guanylyltransferase (EC 2.7.7.13), encoded by MPOP_RS17650 or MPOP_RS26375. KEGG R00885.
- H(+) + GDP-alpha-D-mannose + phosphate <-> H(+) + GDP(2-) + alpha-D-mannose 1-phosphate(2-) in the intracellular. GDP:D-mannose-1-phosphate guanylyltransferase (EC 2.7.7.22), encoded by MPOP_RS17650 or MPOP_RS26375 or MetaCyc_GHMI_3606_MONOMER or MetaCyc_GHMI_4681_MONOMER or MetaCyc_GHMI_5409_MONOMER. KEGG R00883.